Phenylalanine metabolism - Amedibacterium intestinale 9CBEGH2
KEGG pathway absi00360
Organism: Amedibacterium intestinale 9CBEGH2 (Prokaryotes > Bacteria > other Bacillota > Amedibacterium)
Projected from a reference pathway through KEGG orthologs, so not all of it need apply to this organism.
Class: Metabolism > Amino acid metabolism

[Reactions]
  (3S)-3-Hydroxyadipyl-CoA => 3-Oxoadipyl-CoA. (3S)-3-Hydroxyadipyl-CoA + NAD+ <=> 3-Oxoadipyl-CoA + NADH + H+ (R06941, EC 1.1.1.157). Catalysed by 3-hydroxybutyryl-CoA dehydrogenase: A9CBEGH2_04210.
  Phenylacetyl-CoA => Phenylacetic acid. Phenylacetyl-CoA + H2O <=> Phenylacetic acid + CoA (R09840, EC 3.1.2.-). Catalysed by acyl-CoA thioesterase: A9CBEGH2_12900, A9CBEGH2_00400.
